Glycerophospholipid metabolism in Clostridiales bacterium UBA643
Subsystem of 1951596.0 (lanl/friendlyNets), a genome-scale metabolic model of Clostridiales bacterium UBA643. It holds 3 reactions and 2 genes.
The model file names no subsystems; reactions are grouped by the subsystem or pathway that their identifiers have in BiGG, VMH, KEGG or MetaCyc, so a group may be only a fragment of its pathway.

1. sn-Glycerol-3-phosphate:NADP+ 2-oxidoreductase (rxn00612_c0), EC 1.1.1.94
   NADP + Glycerol-3-phosphate <-> Glycerone-phosphate + NADPH + H+  (cytosol)
   Genes: NLM07504.1 or NLM08206.1

2. sn-Glycerol-3-phosphate:NAD+ 2-oxidoreductase (rxn00611_c0), EC 1.1.1.8, 1.1.1.94
   NAD + Glycerol-3-phosphate <-> NADH + H+ + Glycerone-phosphate  (cytosol)
   Genes: NLM07504.1 or NLM08206.1

3. CDPglycerol phosphoglycerohydrolase (rxn00620_c0), EC 3.6.1.16
   CMP + 2 H+ + Glycerol-3-phosphate -> H2O + CDPglycerol  (cytosol)